Porphyrin and chlorophyll metabolism in an organism or community that the file does not name
Subsystem of bin41.mdl (vicru93/Community-scale-metabolic-modelling-in-AD), a genome-scale metabolic model of an organism or community that the file does not name. It holds 19 reactions and 5 genes.
The model file names no subsystems; reactions are grouped by the subsystem or pathway that their identifiers have in BiGG, VMH, KEGG or MetaCyc, so a group may be only a fragment of its pathway.

1. ATP:cob(I)yrinic acid-a,c-diamide Cobeta-adenosyltransferase, EC 2.5.1.17
   ATP + H+ + Cob(I)yrinate diamide => Triphosphate + Adenosyl cobyrinate diamide  (cytosol)
   Genes: bin41_SPAdes_re-assembly_contigs.fa_assembly.RAST.CDS.1025_mRNA and bin41_SPAdes_re-assembly_contigs.fa_assembly.RAST.CDS.1025

2. [c0], EC 2.5.1.17
   2 ATP + Reduced-Flavoproteins + 2 Cbi(II) <=> 3 H+ + 2 Triphosphate + 2 Adenosyl cobinamide + Oxidized-Flavoproteins  (cytosol)
   Genes: bin41_SPAdes_re-assembly_contigs.fa_assembly.RAST.CDS.1025_mRNA and bin41_SPAdes_re-assembly_contigs.fa_assembly.RAST.CDS.1025

3. ATP:cob(I)alamin Co-beta-adenosyltransferase, EC 2.5.1.17
   ATP + Cbl <=> Calomide + Triphosphate  (cytosol)
   Genes: bin41_SPAdes_re-assembly_contigs.fa_assembly.RAST.CDS.1025_mRNA and bin41_SPAdes_re-assembly_contigs.fa_assembly.RAST.CDS.1025

4. Adenosyl cobinamide kinase, EC 2.7.1.156
   ATP + Adenosyl cobinamide => Adenosyl cobinamide phosphate + ADP + H+  (cytosol)

5. Adenosyl cobinamide phosphate guanyltransferase, EC 2.7.7.62
   GTP + Adenosyl cobinamide phosphate => Adenosylcobinamide-GDP + PPi + H+  (cytosol)

6. Adenosylcobalamin 5'-phosphate synthase, EC 2.7.8.26
   alpha-Ribazole + Adenosylcobinamide-GDP => H+ + GMP + Calomide  (cytosol)

7. ATP:cobinamide Cobeta-adenosyltransferase, EC 2.5.1.17
   ATP + H+ + Cobinamide => Triphosphate + Adenosyl cobinamide  (cytosol)
   Genes: bin41_SPAdes_re-assembly_contigs.fa_assembly.RAST.CDS.1025_mRNA and bin41_SPAdes_re-assembly_contigs.fa_assembly.RAST.CDS.1025

8. Fe(II):oxygen oxidoreductase, EC 1.16.3.1
   O2 + 4 H+ + 4 Fe2+ => 2 H2O + 4 fe3  (cytosol)
   Genes: bin41_SPAdes_re-assembly_contigs.fa_assembly.RAST.CDS.2280

9. 5-aminolevulinate hydro-lyase (adding 5-aminolevulinate and cyclizing; porphobilinogen-forming), EC 4.2.1.24
   2 5-Aminolevulinate => 2 H2O + H+ + Porphobilinogen  (cytosol)

10. porphobilinogen:(4-[2-carboxyethyl]-3-[carboxymethyl]pyrrol-2-yl)methyltransferase (hydrolysing), EC 2.5.1.61, 4.3.1.8
   4 Porphobilinogen + H2O => 4 NH3 + Hydroxymethylbilane  (cytosol)

11. Hydroxymethylbilane hydro-lyase(cyclizing), EC 4.2.1.75
   Hydroxymethylbilane <=> H2O + UroporphyrinogenIII  (cytosol)
   Genes: bin41_SPAdes_re-assembly_contigs.fa_assembly.RAST.CDS.3_mRNA and bin41_SPAdes_re-assembly_contigs.fa_assembly.RAST.CDS.3

12. S-Adenosyl-L-methionine:uroporphyrin-III C-methyltransferase, EC 2.1.1.107
   2 S-Adenosyl-L-methionine + UroporphyrinogenIII => 2 S-Adenosyl-homocysteine + H+ + Precorrin 2  (cytosol)

13. S-Adenosyl-L-methionine:uroporphyrin-III C-methyltransferase, EC 1.3.1.76
   Precorrin 2 + NAD => Sirohydrochlorin + NADH + 2 H+  (cytosol)

14. S-Adenosyl-L-methionine:uroporphyrin-III C-methyltransferase, EC 4.99.1.4
   Sirohydrochlorin + Fe2+ => 2 H+ + Siroheme  (cytosol)

15. Uroporphyrinogen-III carboxy-lyase, EC 4.1.1.37
   4 H+ + UroporphyrinogenIII => 4 CO2 + CoproporphyrinogenIII  (cytosol)

16. coproporphyrinogen-III:S-adenosyl-L-methionine oxidoreductase(decarboxylating), EC 1.3.99.22, 1.3.98.3
   CoproporphyrinogenIII + 2 S-Adenosyl-L-methionine => 2 CO2 + 2 L-Methionine + ProtoporphyrinogenIX + 2 5'-Deoxyadenosine  (cytosol)

17. Nicotinate-nucleotide:dimethylbenzimidazole phospho-D-ribosyltransferase, EC 2.4.2.21
   Nicotinate ribonucleotide + Dimethylbenzimidazole => H+ + Niacin + alpha-Ribazole 5'-phosphate  (cytosol)

18. alpha-ribazole 5-phosphate phosphatase, EC 3.1.3.73
   alpha-Ribazole 5'-phosphate + H2O => alpha-Ribazole + Phosphate  (cytosol)

19. protoheme ferro-lyase (protoporphyrin-forming), EC 4.99.1.1
   Protoporphyrin + Fe2+ => Heme + 2 H+  (cytosol)

Genes: bin41_SPAdes_re-assembly_contigs.fa_assembly.RAST.CDS.3_mRNA, bin41_SPAdes_re-assembly_contigs.fa_assembly.RAST.CDS.3, bin41_SPAdes_re-assembly_contigs.fa_assembly.RAST.CDS.1025_mRNA, bin41_SPAdes_re-assembly_contigs.fa_assembly.RAST.CDS.1025, bin41_SPAdes_re-assembly_contigs.fa_assembly.RAST.CDS.2280